Taurine and hypotaurine metabolism in Clostridioides difficile
Subsystem of 1496.897 (emmamglass/PATHGENN), a genome-scale metabolic model of Clostridioides difficile. It holds 3 reactions and 5 genes.
The model file names no subsystems; reactions are grouped by the subsystem or pathway that their identifiers have in BiGG, VMH, KEGG or MetaCyc, so a group may be only a fragment of its pathway.
The model names genes by KEGG entries, such as cdf:CD630_15340. These are probably homologs, not this organism's own genes.

1. (5-L-Glutamyl)-Peptide:Taurine 5-Glutamyltransferase, EC 2.3.2.2
   Taurine + (5-L-Glutamyl)-peptide ⇌ 5-Glutamyl-taurine + Peptide  (cytosol)
   Genes: cdf:CD630_15340

2. Acetyl-Coa:Phosphate Acetyltransferase, EC 2.3.1.8
   Acetyl-CoA + Phosphate ⇌ Acetylphosphate + CoA  (cytosol)
   Genes: rtg:NCTC13098_06494 or cdc:CD196_2524 or pdc:CDIF630_02124

3. Acetate Kinase (Ec:2.7.2.1), EC 2.7.2.15
   ATP + Acetate ⇌ ADP + Acetylphosphate  (cytosol)
   Genes: cdf:CD630_11750

Genes: cdf:CD630_15340, rtg:NCTC13098_06494, cdc:CD196_2524, pdc:CDIF630_02124, cdf:CD630_11750